Pathway: Microbial metabolism in diverse environments - Fidelibacter multiformis
KEGG pathway fml01120
Organism: Fidelibacter multiformis (Prokaryotes > Bacteria > Fidelibacterota > Fidelibacter)
Derived from the reference map by orthology, which does not show that the pathway is active here.
Only part of this genome's gene assignments is listed here.
Class: Pathway map

Phosphate acetyltransferase-acetate kinase pathway, acetyl-CoA => acetate (module M00579, complete in this genome)
(1) Acetyl-CoA <=> Acetyl phosphate. Acetyl-CoA + Orthophosphate <=> CoA + Acetyl phosphate (R00230, EC 2.3.1.8). Catalysed by phosphate acetyltransferase: pta (FMIA91_08730).
(2) Acetyl phosphate <=> Acetate. ATP + Acetate <=> ADP + Acetyl phosphate (R00315, EC 2.7.2.1). Catalysed by acetate kinase: ackA (FMIA91_05730).

Further reactions
- Acetyl-CoA <=> Malonyl-CoA. ATP + Acetyl-CoA + HCO3- <=> ADP + Orthophosphate + Malonyl-CoA (R00742, EC 6.4.1.2). Catalysed by acetyl-CoA carboxylase, biotin carboxylase subunit: accC (FMIA91_20770); acetyl-CoA carboxylase carboxyl transferase subunit beta: accD (FMIA91_03000); acetyl-CoA carboxylase biotin carboxyl carrier protein: accB (FMIA91_20760).
- (S)-Methylmalonyl-CoA <=> (R)-Methylmalonyl-CoA. (R)-Methylmalonyl-CoA <=> (S)-Methylmalonyl-CoA (R02765, EC 5.1.99.1). Catalysed by methylmalonyl-CoA/ethylmalonyl-CoA epimerase: mce (FMIA91_04690).
- (R)-Methylmalonyl-CoA <=> Succinyl-CoA (R00833, EC 5.4.99.2). Catalysed by methylmalonyl-CoA mutase: FMIA91_04660.
- Succinate <=> Fumarate. Quinone + Succinate <=> Hydroquinone + Fumarate (R02164, EC 1.3.5.1). Catalysed by succinate dehydrogenase cytochrome b subunit: FMIA91_06470; succinate dehydrogenase membrane anchor subunit: sdhC (FMIA91_06460).
- Acetyl-CoA <=> Pyruvate. 2 Reduced ferredoxin + Acetyl-CoA + CO2 + 2 H+ <=> 2 Oxidized ferredoxin + Pyruvate + CoA (R01196, EC 1.2.7.1). Catalysed by pyruvate-ferredoxin/flavodoxin oxidoreductase: nifJ (FMIA91_10470).
- Acetyl-CoA <=> Pyruvate. Pyruvate + CoA + Oxidized flavodoxin <=> Acetyl-CoA + CO2 + Reduced flavodoxin (R10866, EC 1.2.8.1). Catalysed by pyruvate-ferredoxin/flavodoxin oxidoreductase: nifJ.
- Pyruvate <=> Phosphoenolpyruvate. ATP + Pyruvate + Orthophosphate <=> AMP + Phosphoenolpyruvate + Diphosphate (R00206, EC 2.7.9.1). Catalysed by pyruvate, orthophosphate dikinase: ppdK (FMIA91_02150).
- Oxaloacetate <=> (S)-Malate. (S)-Malate + NAD+ <=> Oxaloacetate + NADH + H+ (R00342, EC 1.1.1.37). Catalysed by malate dehydrogenase: mdh (FMIA91_02680).
- Succinate <=> Succinyl-CoA. ATP + Succinate + CoA <=> ADP + Orthophosphate + Succinyl-CoA (R00405, EC 6.2.1.5). Catalysed by succinyl-CoA synthetase alpha subunit: sucD (FMIA91_05070); succinyl-CoA synthetase beta subunit: sucC (FMIA91_05060).
- (2S)-Ethylmalonyl-CoA <=> (2R)-Ethylmalonyl-CoA (R09979, EC 5.1.99.1). Catalysed by methylmalonyl-CoA/ethylmalonyl-CoA epimerase: mce.
- 3-Phospho-D-glyceroyl phosphate <=> D-Glyceraldehyde 3-phosphate. D-Glyceraldehyde 3-phosphate + Orthophosphate + NAD+ <=> 3-Phospho-D-glyceroyl phosphate + NADH + H+ (R01061, EC 1.2.1.12). Catalysed by glyceraldehyde 3-phosphate dehydrogenase (phosphorylating): gap (FMIA91_12260).
- D-Glyceraldehyde 3-phosphate <=> Glycerone phosphate (R01015, EC 5.3.1.1). Catalysed by triosephosphate isomerase (TIM): tpiA (FMIA91_06750).
- D-Glyceraldehyde 3-phosphate + Glycerone phosphate <=> D-Fructose 1,6-bisphosphate. D-Fructose 1,6-bisphosphate <=> Glycerone phosphate + D-Glyceraldehyde 3-phosphate (R01068, EC 4.1.2.13). Catalysed by fructose-bisphosphate aldolase, class II: fbaA (FMIA91_09350).
- D-Erythrose 4-phosphate + Glycerone phosphate <=> Sedoheptulose 1,7-bisphosphate. Sedoheptulose 1,7-bisphosphate <=> Glycerone phosphate + D-Erythrose 4-phosphate (R01829, EC 4.1.2.13). Catalysed by fructose-bisphosphate aldolase, class II: fbaA.
- D-Ribose 5-phosphate <=> D-Ribulose 5-phosphate (R01056, EC 5.3.1.6). Catalysed by ribose 5-phosphate isomerase B: rpiB (FMIA91_06380).
- D-Xylulose 5-phosphate <=> D-Ribulose 5-phosphate. D-Ribulose 5-phosphate <=> D-Xylulose 5-phosphate (R01529, EC 5.1.3.1). Catalysed by ribulose-phosphate 3-epimerase: rpe (FMIA91_11960).
- 2-Phospho-D-glycerate <=> Phosphoenolpyruvate. 2-Phospho-D-glycerate <=> Phosphoenolpyruvate + H2O (R00658, EC 4.2.1.11). Catalysed by enolase 1/2/3: eno (FMIA91_02870).
- 10-Formyltetrahydrofolate <=> 5,10-Methenyltetrahydrofolate. 5,10-Methenyltetrahydrofolate + H2O <=> 10-Formyltetrahydrofolate + H+ (R01655, EC 3.5.4.9). Catalysed by methylenetetrahydrofolate dehydrogenase (NADP+) / methenyltetrahydrofolate cyclohydrolase: folD (FMIA91_10270).
- 5,10-Methenyltetrahydrofolate <=> 5,10-Methylenetetrahydrofolate. 5,10-Methylenetetrahydrofolate + NADP+ <=> 5,10-Methenyltetrahydrofolate + NADPH (R01220, EC 1.5.1.5). Catalysed by methylenetetrahydrofolate dehydrogenase (NADP+) / methenyltetrahydrofolate cyclohydrolase: folD.
- (2R)-3-Sulfolactate <=> 3-Sulfopyruvate. (2R)-3-Sulfolactate + NAD+ <=> 3-Sulfopyruvate + NADH + H+ (R07136, EC 1.1.1.37). Catalysed by malate dehydrogenase: mdh.
- L-Aspartate <=> 4-Phospho-L-aspartate. ATP + L-Aspartate <=> ADP + 4-Phospho-L-aspartate (R00480, EC 2.7.2.4). Catalysed by bifunctional aspartokinase / homoserine dehydrogenase 1: thrA (FMIA91_09060).
- 4-Phospho-L-aspartate <=> L-Aspartate 4-semialdehyde. L-Aspartate 4-semialdehyde + Orthophosphate + NADP+ <=> 4-Phospho-L-aspartate + NADPH + H+ (R02291, EC 1.2.1.11). Catalysed by aspartate-semialdehyde dehydrogenase: asd (FMIA91_09230).
- Sulfate <=> Adenylyl sulfate. ATP + Sulfate <=> Diphosphate + Adenylyl sulfate (R00529, EC 2.7.7.4). Catalysed by sulfate adenylyltransferase subunit 2: cysD (FMIA91_17940).
- Adenylyl sulfate <=> 3'-Phosphoadenylyl sulfate. ATP + Adenylyl sulfate <=> ADP + 3'-Phosphoadenylyl sulfate (R00509, EC 2.7.1.25). Catalysed by adenylylsulfate kinase: cysC (FMIA91_17950).
- Nitrite <=> Ammonia. Ammonia + 2 H2O + 6 Ferricytochrome c <=> Nitrite + 6 Ferrocytochrome c + 6 H+ (R05712, EC 1.7.2.2). Catalysed by nitrite reductase (cytochrome c-552): nrfA (FMIA91_21620); cytochrome c nitrite reductase small subunit: FMIA91_21630.
- Pyruvate <=> Acetyl-CoA. Pyruvate + CoA + NAD+ <=> Acetyl-CoA + CO2 + NADH + H+ (R00209, EC 1.2.1.104). Catalysed by pyruvate dehydrogenase E1 component subunit alpha: pdhA (FMIA91_11010); pyruvate dehydrogenase E1 component subunit beta: FMIA91_11000; dihydrolipoyl dehydrogenase: lpdA (FMIA91_10980); pyruvate dehydrogenase E2 component (dihydrolipoyllysine-residue acetyltransferase): FMIA91_10990.
- 2-Oxoglutarate <=> Succinyl-CoA. 2-Oxoglutarate + CoA + NAD+ <=> Succinyl-CoA + CO2 + NADH + H+ (R08549, EC 1.2.1.105). Catalysed by dihydrolipoyl dehydrogenase: lpdA.
- L-Glutamate <=> L-Glutamyl-tRNA(Glu). tRNA(Glu) + L-Glutamate + ATP <=> L-Glutamyl-tRNA(Glu) + Diphosphate + AMP (R05578, EC 6.1.1.17). Catalysed by glutamyl-tRNA synthetase: gltX_1 (FMIA91_04870), gltX_2 (FMIA91_18550).
- Porphobilinogen <=> Hydroxymethylbilane. 4 Porphobilinogen + H2O <=> Hydroxymethylbilane + 4 Ammonia (R00084, EC 2.5.1.61). Catalysed by hydroxymethylbilane synthase: hemC (FMIA91_06540).
- 3-Phospho-D-glycerate <=> 3-Phosphonooxypyruvate. 3-Phospho-D-glycerate + NAD+ <=> 3-Phosphonooxypyruvate + NADH + H+ (R01513, EC 1.1.1.95). Catalysed by D-3-phosphoglycerate dehydrogenase / 2-oxoglutarate reductase: FMIA91_02560.
- Glycerone phosphate <=> Methylglyoxal. Glycerone phosphate <=> Methylglyoxal + Orthophosphate (R01016, EC 4.2.3.3). Catalysed by methylglyoxal synthase: FMIA91_19620.
- L-Serine <=> O-Acetyl-L-serine. L-Serine + Acetyl-CoA <=> O-Acetyl-L-serine + CoA (R00586, EC 2.3.1.30). Catalysed by serine O-acetyltransferase: FMIA91_01740.
- Hydrogen sulfide + O-Acetyl-L-serine <=> Acetate + L-Cysteine. O-Acetyl-L-serine + Hydrogen sulfide <=> L-Cysteine + Acetate (R00897, EC 2.5.1.47). Catalysed by cysteine synthase: cysK (FMIA91_12070).
- 2-Phospho-D-glycerate <=> 3-Phospho-D-glycerate (R01518, EC 5.4.2.12). Catalysed by 2,3-bisphosphoglycerate-independent phosphoglycerate mutase: gpmI (FMIA91_13000).
- (S)-Allantoin <=> Allantoate. (S)-Allantoin + H2O <=> Allantoate (R02425, EC 3.5.2.5). Catalysed by allantoinase: allB (FMIA91_20380).
- 3'-Phosphoadenylyl sulfate <=> Adenylyl sulfate. 3'-Phosphoadenylyl sulfate + H2O <=> Adenylyl sulfate + Orthophosphate (R00508, EC 3.1.3.7). Catalysed by 3'(2'), 5'-bisphosphate nucleotidase: cysQ (FMIA91_17970).
- O-Phospho-L-serine <=> L-Serine. O-Phospho-L-serine + H2O <=> L-Serine + Orthophosphate (R00582, EC 3.1.3.3). Catalysed by phosphoserine phosphatase: serB (FMIA91_02550).
- Ethanol <=> Acetaldehyde. Ethanol + NAD+ <=> Acetaldehyde + NADH + H+ (R00754, EC 1.1.1.1). Catalysed by alcohol dehydrogenase, propanol-preferring: FMIA91_02410.
- D-Fructose 1-phosphate <=> Glycerone phosphate. D-Fructose 1-phosphate <=> Glycerone phosphate + D-Glyceraldehyde (R02568, EC 4.1.2.13). Catalysed by fructose-bisphosphate aldolase, class II: fbaA.
- beta-D-Glucose <=> beta-D-Glucose 6-phosphate. ATP + beta-D-Glucose <=> ADP + beta-D-Glucose 6-phosphate (R01600, EC 2.7.1.2). Catalysed by glucokinase: glcK (FMIA91_07670).
- alpha-D-Glucose <=> alpha-D-Glucose 6-phosphate. ATP + alpha-D-Glucose <=> ADP + alpha-D-Glucose 6-phosphate (R01786, EC 2.7.1.2). Catalysed by glucokinase: glcK.
- L-Homoserine <=> L-Aspartate 4-semialdehyde. L-Homoserine + NAD+ <=> L-Aspartate 4-semialdehyde + NADH + H+ (R01773, EC 1.1.1.3). Catalysed by bifunctional aspartokinase / homoserine dehydrogenase 1: thrA.
- L-Homoserine <=> L-Aspartate 4-semialdehyde. L-Homoserine + NADP+ <=> L-Aspartate 4-semialdehyde + NADPH + H+ (R01775, EC 1.1.1.3). Catalysed by bifunctional aspartokinase / homoserine dehydrogenase 1: thrA.
- L-Homoserine <=> O-Succinyl-L-homoserine. Succinyl-CoA + L-Homoserine <=> CoA + O-Succinyl-L-homoserine (R01777, EC 2.3.1.46). Catalysed by homoserine O-succinyltransferase/O-acetyltransferase: metA (FMIA91_08460).
- LL-2,6-Diaminoheptanedioate <=> meso-2,6-Diaminoheptanedioate (R02735, EC 5.1.1.7). Catalysed by diaminopimelate epimerase: dapF (FMIA91_22270).
- D-Allose 6-phosphate <=> D-Allulose 6-phosphate (R09030, EC 5.3.1.6). Catalysed by ribose 5-phosphate isomerase B: rpiB.
- trans-3-Chloro-2-propene-1-ol <=> trans-3-Chloroallyl aldehyde. trans-3-Chloro-2-propene-1-ol + NAD+ <=> trans-3-Chloroallyl aldehyde + NADH + H+ (R05233, EC 1.1.1.1). Catalysed by alcohol dehydrogenase, propanol-preferring: FMIA91_02410.
- cis-3-Chloro-2-propene-1-ol <=> cis-3-Chloroallyl aldehyde. cis-3-Chloro-2-propene-1-ol + NAD+ <=> cis-3-Chloroallyl aldehyde + NADH + H+ (R05234, EC 1.1.1.1). Catalysed by alcohol dehydrogenase, propanol-preferring: FMIA91_02410.
- 1-Hydroxymethylnaphthalene <=> 1-Naphthaldehyde. 1-Hydroxymethylnaphthalene + NAD+ <=> 1-Naphthaldehyde + NADH + H+ (R06917, EC 1.1.1.1). Catalysed by alcohol dehydrogenase, propanol-preferring: FMIA91_02410.
- (2-Naphthyl)methanol <=> 2-Naphthaldehyde. (2-Naphthyl)methanol + NAD+ <=> 2-Naphthaldehyde + NADH + H+ (R06927, EC 1.1.1.1). Catalysed by alcohol dehydrogenase, propanol-preferring: FMIA91_02410.

Modules complete in this genome
- Phosphate acetyltransferase-acetate kinase pathway, acetyl-CoA => acetate (M00579)
